Pathway: 2-Oxocarboxylic acid metabolism - Staphylococcus aureus MS4
KEGG pathway sams01210
Organism: Staphylococcus aureus MS4 (Prokaryotes > Bacteria > Bacilli > Staphylococcus)
The steps and any description are KEGG's general ones. This genome's genes are matched to them by orthology.
Class: Pathway map

[Citrate cycle, first carbon oxidation, oxaloacetate => 2-oxoglutarate (module M00010, complete in this genome)]
1) Oxaloacetate + Acetyl-CoA => Citrate. Citrate + CoA <=> Acetyl-CoA + H2O + Oxaloacetate (R00351, EC 2.3.3.5). Catalysed by 2-methylcitrate synthase: NI36_09075.
2) Citrate => Isocitrate. Citrate <=> cis-Aconitate + H2O (R01325, EC 4.2.1.3). Catalysed by aconitate hydratase A / 2-methylisocitrate dehydratase: NI36_06655. Then: Isocitrate <=> cis-Aconitate + H2O (R01900, EC 4.2.1.3). Catalysed by aconitate hydratase A / 2-methylisocitrate dehydratase: NI36_06655. Alternatively: Citrate <=> Isocitrate (R01324, EC 4.2.1.3). Catalysed by aconitate hydratase A / 2-methylisocitrate dehydratase: NI36_06655.
3) Isocitrate => 2-Oxoglutarate. Isocitrate + NADP+ <=> Oxalosuccinate + NADPH + H+ (R01899, EC 1.1.1.42). Catalysed by isocitrate dehydrogenase: NI36_09070. Then: Oxalosuccinate <=> 2-Oxoglutarate + CO2 (R00268, EC 1.1.1.42). Catalysed by isocitrate dehydrogenase: NI36_09070. Alternatively: Isocitrate + NADP+ <=> 2-Oxoglutarate + CO2 + NADPH + H+ (R00267, EC 1.1.1.42). Catalysed by isocitrate dehydrogenase: NI36_09070.

[Ornithine biosynthesis, glutamate => ornithine (module M00028, partly present)]
1) L-Glutamate => N-Acetyl-L-glutamate. Acetyl-CoA + L-Glutamate <=> CoA + N-Acetyl-L-glutamate (R00259, EC 2.3.1.1). Catalysed by glutamate N-acetyltransferase / amino-acid N-acetyltransferase: NI36_00835.
2) N-Acetyl-L-glutamate => N-Acetyl-L-glutamate 5-phosphate. ATP + N-Acetyl-L-glutamate <=> ADP + N-Acetyl-L-glutamate 5-phosphate (R02649, EC 2.7.2.8). Catalysed by acetylglutamate kinase: NI36_00830.
3) N-Acetyl-L-glutamate 5-phosphate => N-Acetyl-L-glutamate 5-semialdehyde. N-Acetyl-L-glutamate 5-semialdehyde + Orthophosphate + NADP+ <=> N-Acetyl-L-glutamate 5-phosphate + NADPH + H+ (R03443, EC 1.2.1.38). Catalysed by N-acetyl-gamma-glutamyl-phosphate reductase: argC (NI36_00840).
4) N-Acetyl-L-glutamate 5-semialdehyde => N-Acetylornithine. Reaction R02283. No gene is listed for this step.
5) N-Acetylornithine => L-Ornithine. N-Acetylornithine + L-Glutamate <=> L-Ornithine + N-Acetyl-L-glutamate (R02282, EC 2.3.1.35). Catalysed by glutamate N-acetyltransferase / amino-acid N-acetyltransferase: NI36_00835.

[Further reactions]
- Pyruvate => (S)-2-Acetolactate. (S)-2-Acetolactate + CO2 <=> 2 Pyruvate (R00226, EC 2.2.1.6). Catalysed by acetolactate synthase I/II/III large subunit: NI36_10905.
- 3-Methyl-2-oxobutanoic acid <=> L-Valine. L-Valine + 2-Oxoglutarate <=> 3-Methyl-2-oxobutanoic acid + L-Glutamate (R01214, EC 2.6.1.42). Catalysed by branched-chain amino acid aminotransferase: NI36_02755.
- 2-Oxobutanoate => (S)-2-Aceto-2-hydroxybutanoate. Pyruvate + 2-Oxobutanoate <=> (S)-2-Aceto-2-hydroxybutanoate + CO2 (R08648, EC 2.2.1.6). Catalysed by acetolactate synthase I/II/III large subunit: NI36_10905.
- (S)-3-Methyl-2-oxopentanoic acid <=> L-Isoleucine. L-Isoleucine + 2-Oxoglutarate <=> (S)-3-Methyl-2-oxopentanoic acid + L-Glutamate (R02199, EC 2.6.1.42). Catalysed by branched-chain amino acid aminotransferase: NI36_02755.
- 3-Methyl-2-oxobutanoic acid + Acetyl-CoA => alpha-Isopropylmalate. alpha-Isopropylmalate + CoA <=> Acetyl-CoA + 3-Methyl-2-oxobutanoic acid + H2O (R01213, EC 2.3.3.13). Catalysed by 2-isopropylmalate synthase: NI36_04625.
- L-Aspartate => 4-Phospho-L-aspartate. ATP + L-Aspartate <=> ADP + 4-Phospho-L-aspartate (R00480, EC 2.7.2.4). Catalysed by aspartate kinase: NI36_06530, NI36_06870.
- 4-Phospho-L-aspartate => L-Aspartate 4-semialdehyde. L-Aspartate 4-semialdehyde + Orthophosphate + NADP+ <=> 4-Phospho-L-aspartate + NADPH + H+ (R02291, EC 1.2.1.11). Catalysed by aspartate-semialdehyde dehydrogenase: NI36_06875.
- 2-Oxoglutarate => Succinyl-CoA. 2 Reduced ferredoxin + Succinyl-CoA + CO2 + 2 H+ <=> 2 Oxidized ferredoxin + 2-Oxoglutarate + CoA (R01197, EC 1.2.7.11, 1.2.7.3). Catalysed by 2-oxoglutarate/2-oxoacid ferredoxin oxidoreductase subunit alpha: NI36_06295; 2-oxoglutarate/2-oxoacid ferredoxin oxidoreductase subunit beta: NI36_06300.
- 2-Oxoglutarate => Succinyl-CoA. 2-Oxoglutarate + CoA + NAD+ <=> Succinyl-CoA + CO2 + NADH + H+ (R08549, EC 1.2.1.105). Catalysed by 2-oxoglutarate dehydrogenase E1 component: NI36_06980; dihydrolipoyl dehydrogenase: NI36_05265, NI36_08200; 2-oxoglutarate dehydrogenase E2 component (dihydrolipoamide succinyltransferase): NI36_06975.
- 2-Oxoadipate => Glutaryl-CoA. 2-Oxoadipate + CoA + NAD+ <=> Glutaryl-CoA + CO2 + NADH + H+ (R01933, EC 1.2.1.-). Catalysed by dihydrolipoyl dehydrogenase: NI36_05265, NI36_08200; 2-oxoglutarate dehydrogenase E2 component (dihydrolipoamide succinyltransferase): NI36_06975.
- Pyruvate => Acetyl-CoA. Pyruvate + CoA + NAD+ <=> Acetyl-CoA + CO2 + NADH + H+ (R00209, EC 1.2.1.104). Catalysed by pyruvate dehydrogenase E1 component subunit alpha: NI36_05250; pyruvate dehydrogenase E1 component subunit beta: NI36_05255; dihydrolipoyl dehydrogenase: NI36_05265, NI36_08200; pyruvate dehydrogenase E2 component (dihydrolipoyllysine-residue acetyltransferase): NI36_05260.
- Pyruvate => Acetyl-CoA. 2 Reduced ferredoxin + Acetyl-CoA + CO2 + 2 H+ <=> 2 Oxidized ferredoxin + Pyruvate + CoA (R01196, EC 1.2.7.11). Catalysed by 2-oxoglutarate/2-oxoacid ferredoxin oxidoreductase subunit alpha: NI36_06295; 2-oxoglutarate/2-oxoacid ferredoxin oxidoreductase subunit beta: NI36_06300.
- (S)-2-Acetolactate => (R)-Acetoin. (S)-2-Acetolactate <=> (R)-Acetoin + CO2 (R02948, EC 4.1.1.5). Catalysed by acetolactate decarboxylase: NI36_10900, NI36_13035.
- 3-Methyl-2-oxobutanoic acid => 2-Methylpropanoyl-CoA. 3-Methyl-2-oxobutanoic acid + CoA + NAD+ <=> 2-Methylpropanoyl-CoA + CO2 + NADH + H+ (R01210, EC 1.2.1.25). Catalysed by 2-oxoisovalerate dehydrogenase E1 component subunit alpha: NI36_08195; 2-oxoisovalerate dehydrogenase E1 component subunit beta: NI36_08190; dihydrolipoyl dehydrogenase: NI36_05265, NI36_08200; 2-oxoisovalerate dehydrogenase E2 component (dihydrolipoyl transacylase): NI36_08185.
- 2-Oxobutanoate <=> (S)-2-Aminobutanoate. (S)-2-Aminobutanoate + 2-Oxoglutarate <=> 2-Oxobutanoate + L-Glutamate (R10991, EC 2.6.1.42). Catalysed by branched-chain amino acid aminotransferase: NI36_02755.
- (S)-3-Methyl-2-oxopentanoic acid => (S)-2-Methylbutanoyl-CoA. (S)-3-Methyl-2-oxopentanoic acid + CoA + NAD+ <=> (S)-2-Methylbutanoyl-CoA + CO2 + NADH + H+ (R03171, EC 1.2.1.25). Catalysed by 2-oxoisovalerate dehydrogenase E1 component subunit alpha: NI36_08195; 2-oxoisovalerate dehydrogenase E1 component subunit beta: NI36_08190; dihydrolipoyl dehydrogenase: NI36_05265, NI36_08200; 2-oxoisovalerate dehydrogenase E2 component (dihydrolipoyl transacylase): NI36_08185.
- 4-Methyl-2-oxopentanoate <=> L-Leucine. L-Leucine + 2-Oxoglutarate <=> 4-Methyl-2-oxopentanoate + L-Glutamate (R01090, EC 2.6.1.42). Catalysed by branched-chain amino acid aminotransferase: NI36_02755.
- 4-Methyl-2-oxopentanoate => 3-Methylbutanoyl-CoA. 4-Methyl-2-oxopentanoate + CoA + NAD+ <=> 3-Methylbutanoyl-CoA + CO2 + NADH + H+ (R01651, EC 1.2.1.25). Catalysed by 2-oxoisovalerate dehydrogenase E1 component subunit alpha: NI36_08195; 2-oxoisovalerate dehydrogenase E1 component subunit beta: NI36_08190; dihydrolipoyl dehydrogenase: NI36_05265, NI36_08200; 2-oxoisovalerate dehydrogenase E2 component (dihydrolipoyl transacylase): NI36_08185.
- Links 2-Oxo-5-methylthiopentanoic acid and Homomethionine. 2-Oxo-5-methylthiopentanoic acid + L-Amino acid <=> Homomethionine + 2-Oxo acid (R08622, EC 2.6.1.-). Catalysed by branched-chain amino acid aminotransferase: NI36_02755.
- Links 2-Oxo-6-methylthiohexanoic acid and Dihomomethionine. 2-Oxo-6-methylthiohexanoic acid + L-Amino acid <=> Dihomomethionine + 2-Oxo acid (R08626, EC 2.6.1.-). Catalysed by branched-chain amino acid aminotransferase: NI36_02755.

[Modules complete in this genome]
- Citrate cycle, first carbon oxidation, oxaloacetate => 2-oxoglutarate (M00010)
- Citrate cycle, second carbon oxidation, 2-oxoglutarate => oxaloacetate (M00011)
- Pyruvate oxidation, pyruvate => acetyl-CoA (M00307)
